One subsystem of KBase model GCF_001483865.1, a genome-scale metabolic model of Roseateles depolymerans: 8 reactions and 6 genes.
The model file names no subsystems; reactions are grouped by the subsystem or pathway that their identifiers have in BiGG, VMH, KEGG or MetaCyc, so a group may be only a fragment of its pathway.

1. pyridoxine 5'-phosphate synthase, EC 2.6.99.2
   1-deoxy-D-xylulose5-phosphate + 3-Amino-2-oxopropyl phosphate -> 2 H2O + Phosphate + H+ + Pyridoxine phosphate  (cytosol)
   Genes: RD2015_RS20020

2. Pyridoxine 5-phosphate:oxygen oxidoreductase (deaminating), EC 1.4.3.5
   O2 + Pyridoxine phosphate -> Pyridoxal phosphate + H2O2  (cytosol)
   Genes: RD2015_RS11890

3. D-erythrose 4-phosphate:NAD+ oxidoreductase, EC 1.2.1.72
   H2O + NAD + D-Erythrose4-phosphate -> NADH + 2 H+ + 4-Phosphoerythronate  (cytosol)
   Genes: RD2015_RS22630

4. Pyridoxamine-5'-phosphate:oxygen oxidoreductase (deaminating), EC 1.4.3.5
   H2O + O2 + Pyridoxamine phosphate -> NH3 + Pyridoxal phosphate + H2O2  (cytosol)
   Genes: RD2015_RS11890

5. NAD-dependent threonine 4-phosphate dehydrogenase, EC 1.1.1.262
   NAD + 4-(Phosphonooxy)-threonine <-> NADH + H+ + 2-Amino-3-oxo-4-phosphonooxybutyrate  (cytosol)
   Genes: RD2015_RS06380

6. O-Phospho-4-hydroxy-L-threonine phospho-lyase (adding water), EC 4.2.3.1
   H2O + 4-(Phosphonooxy)-threonine -> Phosphate + 4-Hydroxy-L-threonine  (cytosol)
   Genes: RD2015_RS15100

7. O-Phospho-4-hydroxy-L-threonine:2-oxoglutarate aminotransferase, EC 2.6.1.52
   2-Oxoglutarate + 4-(Phosphonooxy)-threonine <-> L-Glutamate + 2-Oxo-3-hydroxy-4-phosphobutanoate  (cytosol)
   Genes: RD2015_RS09335

8. Pyridoxal 5-phosphate synthase
   L-Glutamine + Glyceraldehyde3-phosphate + D-Ribulose5-phosphate -> 3 H2O + Phosphate + Pyridoxal phosphate + L-Glutamate + H+  (cytosol)

Subsystem: Vitamin B6 metabolism